Pathway: Carbon fixation in photosynthetic organisms - Shewanella sp. LZH-2
KEGG pathway shel00710
Organism: Shewanella sp. LZH-2 (Prokaryotes > Bacteria > other Gammaproteobacteria > Shewanella)
The steps and any description are KEGG's general ones. This genome's genes are matched to them by orthology.
Only part of this genome's gene assignments is listed here.
Class: Metabolism > Energy metabolism

CAM (Crassulacean acid metabolism), dark (module M00168, complete in this genome):
Step 1: Phosphoenolpyruvate + CO2 => Oxaloacetate. Orthophosphate + Oxaloacetate <=> H2O + Phosphoenolpyruvate + CO2 (R00345, EC 4.1.1.31). Catalysed by phosphoenolpyruvate carboxylase: ppc (JM642_01225).
Step 2: Oxaloacetate => (S)-Malate. (S)-Malate + NAD+ <=> Oxaloacetate + NADH + H+ (R00342, EC 1.1.1.37). Catalysed by malate dehydrogenase: mdh (JM642_17135).

Further reactions:
D-Fructose 6-phosphate + D-Glyceraldehyde 3-phosphate <=> D-Erythrose 4-phosphate + D-Xylulose 5-phosphate (R01067, EC 2.2.1.1). Catalysed by transketolase: tkt (JM642_16380).
D-Erythrose 4-phosphate + D-Fructose 6-phosphate => Sedoheptulose 7-phosphate + D-Glyceraldehyde 3-phosphate. Sedoheptulose 7-phosphate + D-Glyceraldehyde 3-phosphate <=> D-Erythrose 4-phosphate + D-Fructose 6-phosphate (R08575, EC 2.2.1.2). Catalysed by transaldolase: tal (JM642_05260).
Sedoheptulose 7-phosphate + D-Glyceraldehyde 3-phosphate <=> D-Ribose 5-phosphate + D-Xylulose 5-phosphate (R01641, EC 2.2.1.1). Catalysed by transketolase: tkt.
D-Ribose 5-phosphate <=> D-Ribulose 5-phosphate (R01056, EC 5.3.1.6). Catalysed by ribose 5-phosphate isomerase A: rpiA (JM642_15475).
D-Xylulose 5-phosphate => D-Ribulose 5-phosphate. D-Ribulose 5-phosphate <=> D-Xylulose 5-phosphate (R01529, EC 5.1.3.1). Catalysed by ribulose-phosphate 3-epimerase: rpe (JM642_01315).

Modules complete in this genome:
CAM (Crassulacean acid metabolism), dark (M00168)
